C5-Branched dibasic acid metabolism - Klebsiella sp. LTGPAF-6F
KEGG pathway kll00660
Organism: Klebsiella sp. LTGPAF-6F (Prokaryotes > Bacteria > Enterobacteria > Klebsiella)
The steps and any description are KEGG's general ones. This genome's genes are matched to them by orthology.
Class: Metabolism > Carbohydrate metabolism

## Isoleucine biosynthesis, pyruvate => 2-oxobutanoate (module M00535, partly present)
1) Pyruvate => (R)-2-Methylmalate. Reaction R07399. No gene is listed for this step.
2) (R)-2-Methylmalate <=> 2-Methylmaleate. (R)-2-Methylmalate <=> 2-Methylmaleate + H2O (R03896, EC 4.2.1.35). Catalysed by 3-isopropylmalate/(R)-2-methylmalate dehydratase large subunit: BJF97_05120; 3-isopropylmalate/(R)-2-methylmalate dehydratase small subunit: BJF97_05115.
3) 2-Methylmaleate <=> D-erythro-3-Methylmalate. 2-Methylmaleate + H2O <=> D-erythro-3-Methylmalate (R03898, EC 4.2.1.35). Catalysed by 3-isopropylmalate/(R)-2-methylmalate dehydratase large subunit: BJF97_05120; 3-isopropylmalate/(R)-2-methylmalate dehydratase small subunit: BJF97_05115.
4) D-erythro-3-Methylmalate <=> 2-Oxobutanoate. 2-Oxobutanoate + CO2 + NADH + H+ <=> D-erythro-3-Methylmalate + NAD+ (R00994, EC 1.1.1.85). Catalysed by 3-isopropylmalate dehydrogenase: BJF97_05125.

## Further reactions
- Pyruvate => (S)-2-Acetolactate. (S)-2-Acetolactate + CO2 <=> 2 Pyruvate (R00226, EC 2.2.1.6). Catalysed by acetolactate synthase I/II/III large subunit: BJF97_00750, BJF97_05140, BJF97_16530, BJF97_28590; acetolactate synthase I/III small subunit: BJF97_05145, BJF97_28585; acetolactate synthase II small subunit: BJF97_00755, BJF97_31575.
- (S)-2-Acetolactate => (R)-Acetoin. (S)-2-Acetolactate <=> (R)-Acetoin + CO2 (R02948, EC 4.1.1.5). Catalysed by acetolactate decarboxylase: BJF97_16525.
- L-threo-3-Methylaspartate <=> L-Glutamate (R00262, EC 5.4.99.1). Catalysed by methylaspartate mutase sigma subunit: BJF97_09025; methylaspartate mutase epsilon subunit: BJF97_09015.
- Itaconate <=> Itaconyl-CoA. ATP + Itaconate + CoA <=> ADP + Orthophosphate + Itaconyl-CoA (R02404, EC 6.2.1.5). Catalysed by succinyl-CoA synthetase alpha subunit: BJF97_08960; succinyl-CoA synthetase beta subunit: BJF97_08955.
- L-threo-3-Methylaspartate => Mesaconate. L-threo-3-Methylaspartate <=> Mesaconate + Ammonia (R03696, EC 4.3.1.2). Catalysed by methylaspartate ammonia-lyase: BJF97_09010.
